iGC535_HighHCO3 (cristalzucsd/Nitrosomonaseuropaea): Murein Biosynthesis
Organism: an organism or community that the file does not name
9 reactions and 6 genes.
The model file names no subsystems; reactions are grouped by the subsystem or pathway that their identifiers have in BiGG, VMH, KEGG or MetaCyc, so a group may be only a fragment of its pathway.

1. Murein D,D-carboxypeptidase (murein5p3p) (periplasm), EC 3.4.16.4
   H2O + Two linked disacharide pentapeptide and tripeptide murein units (uncrosslinked, middle of chain) => D-Alanine + Two linked disacharide tetrapeptide and tripeptide murein units (uncrosslinked, middle of chain)  (periplasm)
   Genes: ALW85_RS00285 or ALW85_RS07765 or ALW85_RS10770

2. Murein polymerizing transglycosylase
   2 Undecaprenyl-diphospho-N-acetylmuramoyl-(N-acetylglucosamine)-L-ala-D-glu-meso-2,6-diaminopimeloyl-D-ala-D-ala [cytosol] => 2 H+ [cytosol] + Two linked disacharide pentapeptide murein units (uncrosslinked, middle of chain) [periplasm] + 2 Undecaprenyl diphosphate [cytosol]
   Genes: ALW85_RS08500 or ALW85_RS12085

3. Murein crosslinking transpeptidase 1A:(A2pm->D-ala) (periplasm)
   Two linked disacharide pentapeptide murein units (uncrosslinked, middle of chain) => D-Alanine + Two disacharide linked murein units, pentapeptide crosslinked tetrapeptide (A2pm->D-ala) (middle of chain)  (periplasm)
   Genes: ALW85_RS10770 or ALW85_RS12085 or ALW85_RS08500 or ALW85_RS05140

4. Murein D,D-carboxypeptidase (murein5px4p) (periplasm), EC 3.4.16.4
   H2O + Two disacharide linked murein units, pentapeptide crosslinked tetrapeptide (A2pm->D-ala) (middle of chain) => D-Alanine + Two disacharide linked murein units, tetrapeptide corsslinked tetrapeptide (A2pm->D-ala) (middle of chain)  (periplasm)
   Genes: ALW85_RS00285 or ALW85_RS07765 or ALW85_RS10770

5. Murein D,D-carboxypeptidase (murein5p5p) (periplasm), EC 3.4.16.4
   H2O + Two linked disacharide pentapeptide murein units (uncrosslinked, middle of chain) => D-Alanine + Two linked disacharide pentapeptide and tetrapeptide murein units (uncrosslinked, middle of chain)  (periplasm)
   Genes: ALW85_RS00285 or ALW85_RS07765 or ALW85_RS10770

6. Murein D,D-carboxypeptidase (murein5p4p) (periplasm), EC 3.4.16.4
   H2O + Two linked disacharide pentapeptide and tetrapeptide murein units (uncrosslinked, middle of chain) => D-Alanine + Two linked disacharide tetrapeptide murein units (uncrosslinked, middle of chain)  (periplasm)
   Genes: ALW85_RS00285 or ALW85_RS07765 or ALW85_RS10770

7. Murein polymerizing transglycosylase 2 (three linked units)
   Two linked disacharide pentapeptide murein units (uncrosslinked, middle of chain) [periplasm] + Undecaprenyl-diphospho-N-acetylmuramoyl-(N-acetylglucosamine)-L-ala-D-glu-meso-2,6-diaminopimeloyl-D-ala-D-ala [cytosol] => H+ [cytosol] + Three linked disacharide pentapeptide murein units (uncrosslinked, middle of chain) [periplasm] + Undecaprenyl diphosphate [cytosol]
   Genes: ALW85_RS12085 or ALW85_RS08500

8. Murein crosslinking transpeptidase 1A:(A2pm->D-ala) (periplasm)
   Three linked disacharide pentapeptide murein units (uncrosslinked, middle of chain) => 2 D-Alanine + Three disacharide linked murein units (pentapeptide crosslinked tetrapeptide (A2pm->D-ala) tetrapeptide corsslinked tetrapeptide (A2pm->D-ala)) (middle of chain)  (periplasm)
   Genes: ALW85_RS05140 or ALW85_RS08500 or ALW85_RS12085 or ALW85_RS10770

9. Murein D,D-carboxypeptidase (murein5px4px4p) (periplasm), EC 3.4.16.4
   H2O + Three disacharide linked murein units (pentapeptide crosslinked tetrapeptide (A2pm->D-ala) tetrapeptide corsslinked tetrapeptide (A2pm->D-ala)) (middle of chain) => D-Alanine + Three disacharide linked murein units (tetrapeptide crosslinked tetrapeptide (A2pm->D-ala) & tetrapeptide corsslinked tetrapeptide (A2pm->D-ala)) (middle of chain)  (periplasm)
   Genes: ALW85_RS00285 or ALW85_RS07765 or ALW85_RS10770

Genes: ALW85_RS10770, ALW85_RS12085, ALW85_RS08500, ALW85_RS05140, ALW85_RS00285, ALW85_RS07765